Glyoxylate and dicarboxylate metabolism - Prosthecochloris sp. CIB 2401
KEGG pathway proc00630
Organism: Prosthecochloris sp. CIB 2401 (Prokaryotes > Bacteria > Chlorobiota > Prosthecochloris)
The steps and any description are KEGG's general ones. This genome's genes are matched to them by orthology.
Class: Metabolism > Carbohydrate metabolism

Glyoxylate cycle (module M00012, partly present)
1. Acetyl-CoA + Oxaloacetate <=> Citrate. Citrate + CoA <=> Acetyl-CoA + H2O + Oxaloacetate (R00351, EC 2.3.3.1). Catalysed by citrate synthase: aarA (Ptc2401_01958).
2. Citrate <=> cis-Aconitate. Citrate <=> cis-Aconitate + H2O (R01325, EC 4.2.1.3). Catalysed by aconitate hydratase 2 / 2-methylisocitrate dehydratase: acnB (Ptc2401_01637).
3. cis-Aconitate <=> Isocitrate. Isocitrate <=> cis-Aconitate + H2O (R01900, EC 4.2.1.3). Catalysed by aconitate hydratase 2 / 2-methylisocitrate dehydratase: acnB.
4. Isocitrate => Glyoxylate. Reaction R00479. No gene is listed for this step.
5. Acetyl-CoA + Glyoxylate => (S)-Malate. Reaction R00472 or R00473 then R10612. No gene is listed for this step.
6. (S)-Malate <=> Oxaloacetate. (S)-Malate + NAD+ <=> Oxaloacetate + NADH + H+ (R00342, EC 1.1.1.37). Catalysed by malate dehydrogenase: mdh (Ptc2401_00606).

Further reactions
* D-Ribulose 1,5-bisphosphate => 2-Phosphoglycolate + 3-Phospho-D-glycerate. D-Ribulose 1,5-bisphosphate + Oxygen <=> 3-Phospho-D-glycerate + 2-Phosphoglycolate (R03140, EC 4.1.1.39). Catalysed by ribulose-bisphosphate carboxylase large chain: Ptc2401_01898.
* 2-Phosphoglycolate => Glycolate. 2-Phosphoglycolate + H2O <=> Glycolate + Orthophosphate (R01334, EC 3.1.3.18). Catalysed by phosphoglycolate phosphatase: gph (Ptc2401_01023).
* Glycine => L-Serine. 5,10-Methylenetetrahydrofolate + Glycine + H2O <=> Tetrahydrofolate + L-Serine (R00945, EC 2.1.2.1). Catalysed by glycine hydroxymethyltransferase: glyA (Ptc2401_00594).
* Glycine => Ammonia. Glycine + Tetrahydrofolate + NAD+ <=> 5,10-Methylenetetrahydrofolate + Ammonia + CO2 + NADH + H+ (R01221, EC 1.4.1.27). Catalysed by glycine cleavage system P protein (glycine dehydrogenase) subunit 1: gcvPA (Ptc2401_00556); glycine cleavage system P protein (glycine dehydrogenase) subunit 2: gcvPB (Ptc2401_00133); dihydrolipoyl dehydrogenase: pdhD (Ptc2401_00748); glycine cleavage system T protein (aminomethyltransferase): gcvT (Ptc2401_01914); glycine cleavage system H protein: gcvH (Ptc2401_00555).
* L-Glutamate => L-Glutamine. ATP + L-Glutamate + Ammonia <=> ADP + Orthophosphate + L-Glutamine (R00253, EC 6.3.1.2). Catalysed by glutamine synthetase: Ptc2401_00678.
* Acetate => Acetyl-CoA. ATP + Acetate + CoA <=> AMP + Diphosphate + Acetyl-CoA (R00235, EC 6.2.1.1). Catalysed by acetyl-CoA synthetase: acsA (Ptc2401_00533).
* N-Formylderivatives => Formate. 10-Formyltetrahydrofolate + H2O <=> Formate + Tetrahydrofolate (R00944, EC 3.5.1.10). Catalysed by formyltetrahydrofolate deformylase: purU (Ptc2401_01829).

Modules complete in this genome
* Glycine cleavage system (M00621)
